Lipids in an organism or community that the file does not name
Subsystem of SRR9275409.asm1 (Gibbons-Lab/2021_microbiome_course_data), a genome-scale metabolic model of an organism or community that the file does not name. It holds 5 reactions and 7 genes.
The model file names no subsystems; reactions are grouped by the subsystem or pathway that their identifiers have in BiGG, VMH, KEGG or MetaCyc, so a group may be only a fragment of its pathway.

- Acetyl-CoA + Dodecanoyl CoA n C120CoA ⇌ 3-Oxotetradecanoyl-CoA + CoA in the cytosol. Acetyl CoA C acyltransferase  dodecanoyl CoA, no gene assigned.
- Dodecanoyl CoA n C120CoA + NAD+ ⇌ H+ + NADH + Trans Dodec 2 enoyl CoA in the cytosol. Acyl CoA dehydrogenase  dodecanoyl CoA, encoded by k141_133_102.
- (S)-3-Hydroxydodecanoyl-CoA ⇌ H2O + Trans Dodec 2 enoyl CoA in the cytosol. 3 hydroxyacyl CoA dehydratase  3 hydroxydodecanoyl CoA (EC 4.2.1.17, 4.2.1.74), encoded by k141_79_127.
- NAD+ + Palmitoyl-CoA (n-C16:0CoA) ⇌ H+ + Trans-Hexadec-2-enoyl-CoA + NADH in the cytosol. Acyl-CoA dehydrogenase (hexadecanoyl-CoA), encoded by k141_133_102.
- Acetyl-CoA + 17 H+ + 6 Malonyl CoA + 12 NADPH → 6 CO2 + 7 CoA + 5 H2O + 12 NADP+ + Tetradecanoate (n-C14:0) in the cytosol. B-ketoacyl synthetase (n-C14:0) (EC 2.3.1.41), encoded by (k141_111_153 and k141_133_3 and k141_133_56 and k141_88_129) or (k141_111_153 and k141_119_90 and k141_133_3 and k141_133_56 and k141_88_129).